One subsystem of 471189.9 (emmamglass/ProbioticsAndWomensHealth), a genome-scale metabolic model of Gordonibacter pamelaeae: 6 reactions and 13 genes.
The model file names no subsystems; reactions are grouped by the subsystem or pathway that their identifiers have in BiGG, VMH, KEGG or MetaCyc, so a group may be only a fragment of its pathway.
Gene identifiers with a prefix, such as rch:RUM_09930, appear to be sequence matches in KEGG and can belong to other species.

reaction | equation | compartment | EC | gene rule | PMID
ATP:propanoate adenyltransferase | Propionate + ATP → Propionyladenylate + PPi | cytosol | 6.2.1.1, 6.2.1.17 | rch:RUM_09930 or ele:Elen_1701 or ele:Elen_0706 or eyy:EGYY_13450 | -
Propionyladenylate:Coa Propionyltransferase | CoA + Propionyladenylate ⇌ AMP + H+ + Propionyl-CoA | cytosol | 6.2.1.1, 6.2.1.17 | rch:RUM_09930 or ele:Elen_1701 or ele:Elen_0706 or eyy:EGYY_13450 | -
2-oxobutanoate:ferredoxin 2-oxidoreductase (CoA-propanoylating) | 2-Oxobutyrate + CoA + 2 Oxidizedferredoxin ⇌ CO2 + H+ + Propionyl-CoA + 2 Reducedferredoxin | cytosol | 1.2.7.1, 1.2.7.2 | gpa:GPA_10330 or ele:Elen_0416 or gpa:GPA_10320 or gpa:GPA_10310 | -
PTAALT-RXN | Phosphate + Propionyl-CoA ⇌ CoA + Propionyl phosphate | cytosol | 2.3.1.-, 2.3.1.222, 2.3.1.8 | ele:Elen_1728 | -
ATP:propanoate phosphotransferase | ATP + Propionate ⇌ Propionyl phosphate + ADP | cytosol | 2.7.2.1, 2.7.2.15 | ele:Elen_1729 or achr:C2U31_11105 or eba:ebA4979 | -
2-Hydroxybutyrate:NAD+ oxidoreductase | 2-Hydroxybutyrate + NAD ⇌ NADH + H+ + 2-Oxobutyrate | cytosol | 1.1.1.27 | gpa:GPA_06890 | -

Genes: rch:RUM_09930, ele:Elen_1701, ele:Elen_0706, eyy:EGYY_13450, gpa:GPA_10330, ele:Elen_0416, gpa:GPA_10320, gpa:GPA_10310, ele:Elen_1729, achr:C2U31_11105, eba:ebA4979, gpa:GPA_06890, ele:Elen_1728

Subsystem: Propanoate metabolism